Cardiolipin Biosynthesis CL(14:0/15:1(11Z)/18:1(9Z)/25:1(11Z)) (SMP0008002, PW008860)

Organism: Saccharomyces cerevisiae
Category: Metabolite Pathway / Metabolic

Description
The biosynthesis of cardiolipin (CL) begins in the endoplasmic reticulum. Glycerone phosphate interacts with an NADPH resulting in the release of NADP and glycerol 3-phosphate. Glycerol 3-phosphate reacts with glycerol-3-phosphate O-acyltransferase resulting in the release of 1-acyl-sn-glycerol 3-phosphate (lysophosphatidic acid or LysoPA). The resulting compound reacts with an acyl-CoA via lysophosphatidate acyltransferase, resulting in the release of a phosphatidic acid (PA or 1,2-diacyl-sn-glycerol 3-phosphate). Phosphatidic acid is transported to the mitochondrial outer membrane. Once in, it gets transported into the mitochondrial inner membrane. The phosphatidic acid reacts with cytidine triphosphate through a phosphatidate cytidyltransferase resulting in the release of a CDP-diacylglycerol (CDP-DG). The resulting compound reacts with a glycerol 3-phosphate through a CDP-diacylglycerol-glycerol-3-phosphate 3-phosphatidyltransferase resulting in the release of cytidine monophosphate and phosphatidylglycerophosphate (PGP). PGP reacts with phosphatidylglycerophosphatase GEP4 resulting in the release of phosphatidylglycerol (PG). PG reacts with a CDP-DG through a cardiolipin synthase resulting in the release of CL and cytidine monophosphate. Cardiolipin remodelling begins with the removal of an acyl chain to form 1-monolysocardiolipin (1-MLCL) via the lipase Cld1p. This is followed by the enzyme Taz1p transferring an acyl chain from a phospholipid (e.g. phosphatidylcholine) to reform cardiolipin.

Reactions
1. Hydrogen Ion + Glycerone phosphate + NADPH => NADP + Glycerol 3-phosphate
2. (2E)-Hexadecenoyl-CoA + Glycerol 3-phosphate => Coenzyme A + 1-palmitoylglycerol 3-phosphate; catalyst: Glycerol-3-phosphate O-acyltransferase (GPT2, SCT1)
3. Palmityl-CoA + 1-palmitoylglycerol 3-phosphate => Coenzyme A + PA(14:0/15:1(11Z)); catalyst: oleoyl-CoA: lysophosphatidate acyltransferase (LOA1, ALE1, TGL4, SLC1, TGL5)
4. Transport: PA(14:0/15:1(11Z)) [Mitochondrial Outer Membrane] => PA(14:0/15:1(11Z)) [Inner Membrane]; transporter: Ups1/Mdm35p heterodimer (UPS1, MDM35)
5. Transport: PA(14:0/15:1(11Z)) [Endoplasmic Reticulum] => PA(14:0/15:1(11Z)) [Mitochondrial Outer Membrane]; transporter: ERMES COMPLEX (MMM1, MDM12, MDM10, MDM34)
6. Cytidine triphosphate + PA(14:0/15:1(11Z)) + Hydrogen Ion => CDP-DG(14:0/15:1(11Z)) + Pyrophosphate; catalyst: Phosphatidate cytidylyltransferase (CDS1, TAM41); EC 2.7.7.41
7. CDP-DG(14:0/15:1(11Z)) + Glycerol 3-phosphate => Cytidine monophosphate + PGP(16:0/16:0) + Hydrogen Ion; catalyst: CDP-diacylglycerol--glycerol-3-phosphate 3-phosphatidyltransferase (PGS1); EC 2.7.8.5
8. Water + PGP(16:0/16:0) => PG(16:0/16:0) + Phosphate; catalyst: Phosphatidylglycerophosphatase GEP4, mitochondrial (GEP4); EC 3.1.3.27
9. PG(16:0/16:0) + CDP-DG(18:1(9Z)/25:1(11Z)) => Cytidine monophosphate + Hydrogen Ion + CL(14:0/15:1(11Z)/18:1(9Z)/25:1(11Z)); catalyst: Cardiolipin synthase (CMP-forming) (CRD1); EC 2.7.8.41
10. CL(14:0/15:1(11Z)/18:1(9Z)/25:1(11Z)) => CL(14:0/15:1(11Z)/18:1(9Z)/25:1(11Z)) (the change is not specified)
11. CL(14:0/15:1(11Z)/18:1(9Z)/25:1(11Z)) => 1-MLCL(0:0/16:0/16:0/16:0); catalyst: lipase Cldp1 (CENPK1137D_3078)
12. 1-MLCL(0:0/16:0/16:0/16:0) => 2-MLCL(16:0/16:0/16:0/0:0)
13. 2-MLCL(16:0/16:0/16:0/0:0) => 2-MLCL(16:0/16:0/16:0/0:0) (the change is not specified)
14. 2-MLCL(16:0/16:0/16:0/0:0) => CL(14:0/15:1(11Z)/18:1(9Z)/25:1(11Z)); catalyst: transacylase Taz1p (CENPK1137D_1833)

Proteins
Glycerol-3-phosphate O-acyltransferase 2 (GPT2, P36148); Glycerol-3-phosphate O-acyltransferase 1 (SCT1, P32784); acyl-CoA:lyso-phospholipid acyltransferase (ALE1, Q08548); Probable 1-acyl-sn-glycerol-3-phosphate acyltransferase (SLC1, P33333); Lipase 4 (TGL4, P36165); Lysophosphatidic acid:oleoyl-CoA acyltransferase 1 (LOA1, Q06508); Lipase 5 (TGL5, Q12043); CDP-diacylglycerol--glycerol-3-phosphate 3-phosphatidyltransferase (PGS1, P25578); Phosphatidate cytidylyltransferase, mitochondrial (TAM41, P53230); Phosphatidylglycerophosphatase GEP4, mitochondrial (GEP4, P38812); Protein UPS1, mitochondrial (UPS1, Q05776); Mitochondrial distribution and morphology protein 34 (MDM34, P53083); Phosphatidate cytidylyltransferase (CDS1, P38221); Mitochondrial distribution and morphology protein 35 (MDM35, O60200); Maintenance of mitochondrial morphology protein 1 (MMM1, P41800); Mitochondrial distribution and morphology protein 10 (MDM10, P18409); Mitochondrial distribution and morphology protein 12 (MDM12, Q92328); Cardiolipin synthase (CMP-forming) (CRD1, Q07560); lipase Cldp1 (CENPK1137D_3078, N1P9W4); transacylase Taz1p (CENPK1137D_1833, N1NWI7)

Metabolites
(2E)-Hexadecenoyl-CoA; 1-MLCL(0:0/16:0/16:0/16:0); 1-palmitoylglycerol 3-phosphate; 2-MLCL(16:0/16:0/16:0/0:0); CDP-DG(14:0/15:1(11Z)); CDP-DG(18:1(9Z)/25:1(11Z)); CL(14:0/15:1(11Z)/18:1(9Z)/25:1(11Z)); Coenzyme A; Cytidine monophosphate; Cytidine triphosphate; Glycerol 3-phosphate; Glycerone phosphate; Hydrogen Ion; NADP; NADPH; PA(14:0/15:1(11Z)); PG(16:0/16:0); PGP(16:0/16:0); Palmityl-CoA; Phosphate; Pyrophosphate; Water

References
PMID 8196651, PMID 7961476, PMID 15210723, PMID 7476212, PMID 8789261, PMID 9169874, PMID 11544256, PMID 8196765, PMID 24374639, PMID 7608137, PMID 1332308, PMID 8972579, PMID 8203164